Lipopolysaccharide Biosynthesis / Recycling in Streptomyces xiamenensis
Subsystem of KBase model GCF_000993785.2, a genome-scale metabolic model of Streptomyces xiamenensis. It holds 10 reactions.
The model file names no subsystems; reactions are grouped by the subsystem or pathway that their identifiers have in BiGG, VMH, KEGG or MetaCyc, so a group may be only a fragment of its pathway.

1. LPS heptose kinase I (LPS core synthesis)
   ATP + heptosyl-heptosyl-kdo2-lipidA => ADP + 4 H+ + phospho-heptosyl-heptosyl-kdo2-lipidA  (cytosol)

2. heptosyltransferase III (LPS core synthesis)
   ADP-L-glycero-D-manno-heptose + phospho-heptosyl-heptosyl-kdo2-lipidA => ADP + heptosyl-phospho-heptosyl-heptosyl-kdo2-lipidA  (cytosol)

3. LPS heptose kinase II (LPS core synthesis)
   ATP + heptosyl-phospho-heptosyl-heptosyl-kdo2-lipidA => ADP + H+ + phospho-heptosyl-phospho-heptosyl-heptosyl-kdo2-lipidA  (cytosol)

4. 3-deoxy-D-manno-octulosonic acid transferase III (LPS core biosynthesis)
   CMP-KDO + phospho-heptosyl-phospho-heptosyl-heptosyl-kdo2-lipidA => CMP + H+ + kdo-phospho-heptosyl-phospho-heptosyl-heptosyl-kdo2-lipidA  (cytosol)

5. rhamnosyltransferase I (LPS core biosynthesis)
   4 H+ + dTDP-rhamnose + kdo-phospho-heptosyl-phospho-heptosyl-heptosyl-kdo2-lipidA => dTDP + inner core oligosaccharide lipid A  (cytosol)

6. glucosyltransferase I (LPS core synthesis)
   UDP-glucose + inner core oligosaccharide lipid A => UDP + 4 H+ + glucosyl-inner core oligosaccharide lipid A  (cytosol)

7. galactosyltransferase I (LPS core synthesis)
   UDP-glucose + glucosyl-inner core oligosaccharide lipid A => UDP + galactosyl-glucosyl-inner core oligosaccharide lipid A  (cytosol)

8. glucosyltransferase II (LPS core synthesis)
   UDP-glucose + galactosyl-glucosyl-inner core oligosaccharide lipid A => UDP + glucosyl-galactosyl-glucosyl-inner core oligosaccharide lipid A  (cytosol)

9. glucosyltransferase III (LPS core synthesis)
   UDP-glucose + glucosyl-galactosyl-glucosyl-inner core oligosaccharide lipid A => UDP + glucosyl-glucosyl-galactosyl-glucosyl-inner core oligosaccharide lipid A  (cytosol)

10. heptosyltransferase IV (LPS core synthesis)
   ADP-L-glycero-D-manno-heptose + glucosyl-glucosyl-galactosyl-glucosyl-inner core oligosaccharide lipid A => ADP + core oligosaccharide lipid A  (cytosol)